ModelinRefCondition_csn_c (bgoli/cbmpy-dev): Methylglyoxal Metabolism
Organism: an organism or community that the file does not name
3 reactions.
The model file names no subsystems; reactions are grouped by the subsystem or pathway that their identifiers have in BiGG, VMH, KEGG or MetaCyc, so a group may be only a fragment of its pathway.

- Dihydroxyacetone phosphate => Phosphate + Methylglyoxal in the cytosol. methylglyoxal synthase (EC 4.2.3.3), no gene assigned.
- Reduced glutathione + Methylglyoxal <=> (R)-S-Lactoylglutathione in the cytosol. lactoylglutathione lyase (EC 4.4.1.5), no gene assigned.
- H2O + (R)-S-Lactoylglutathione => H+ + Reduced glutathione + D-Lactate in the cytosol. hydroxyacylglutathione hydrolase (EC 3.1.2.6), no gene assigned.